Path2Models BMID000000141687: Monoterpenoid biosynthesis
Organism: Rubrobacter xylanophilus (strain DSM 9941 / NBRC 16129)
2 reactions.
The model assigns no subsystems; reactions are grouped by the KEGG pathway of their KEGG reaction, so a group may be only a fragment of its pathway. Arrows are two-way because the pipeline did not curate directions.

reaction | equation | compartment | EC | gene rule | PMID
geranyl-diphosphate diphosphate-lyase [(3S)-linalool-forming] | Geranyl diphosphate + H2O <-> diphosphate(3-) + (S)-linalool | intracellular | 4.2.3.-, 4.2.3.25 | - | -
geranyl-diphosphate diphosphate-lyase [(3R)-linalool-forming] | Geranyl diphosphate + H2O <-> diphosphate(3-) + (R)-linalool | intracellular | 4.2.3.26 | - | -